Streptomycin biosynthesis in an organism or community that the file does not name
Subsystem of GCF_964063395.1_Pediococcus_parvulus_F2-sp2-RGJ_protein_gapfilled_noO2_appliedMedium (Shinzen31/content), a genome-scale metabolic model of an organism or community that the file does not name. It holds 4 reactions and 4 genes.
The model file names no subsystems; reactions are grouped by the subsystem or pathway that their identifiers have in BiGG, VMH, KEGG or MetaCyc, so a group may be only a fragment of its pathway.

reaction | equation | compartment | EC | gene rule | PMID
rxn00216_c0: ATP:D-glucose 6-phosphotransferase | ATP + D-Glucose -> D-glucose-6-phosphate + ADP + H+ | cytosol | 2.7.1.1, 2.7.1.2 | WP_057783447.1 | -
rxn02003_c0: dTDP-6-deoxy-L-mannose:NADP+ 4-oxidoreductase | dTDP-rhamnose + NADP <-> dTDP-4-oxo-L-rhamnose + NADPH + H+ | cytosol | 1.1.1.133 | WP_367369817.1 | -
rxn01997_c0: dTDPglucose 4,6-hydro-lyase | dTDPglucose -> dTDP-4-oxo-6-deoxy-D-glucose + H2O | cytosol | 4.2.1.46 | WP_367369816.1 | -
rxn00883_c0: 1D-myo-Inositol 3-phosphate phosphohydrolase | Inositol 3-phosphate + H2O -> Phosphate + L-Inositol | cytosol | 3.1.3.25 | WP_057783875.1 | -